One subsystem of Results_151012_glucose_0.25_iMM904_NADcorrected_1127_FTHFLm (tlawrence3/Tasmanian-Devil), a genome-scale metabolic model of Saccharomyces cerevisiae S288C: 5 reactions and 5 genes.
The model file names no subsystems; reactions are grouped by the subsystem or pathway that their identifiers have in BiGG, VMH, KEGG or MetaCyc, so a group may be only a fragment of its pathway.

reaction | equation | compartment | EC | gene rule | PMID
Farnesyltranstransferase | Farnesyl_diphosphate + Isopentenyl_diphosphate → Geranylgeranyl_diphosphate + Diphosphate | cytosol | 2.5.1.29 | BTS1 [YPL069C] | -
Hydroxymethylglutaryl CoA synthase | Coenzyme_A + H + Hydroxymethylglutaryl_CoA ⇌ Acetoacetyl_CoA + Acetyl_CoA + H2O | cytosol | 2.3.3.10 | ERG13 [YML126C] | -
Hydroxymethylglutaryl CoA synthase  mitochondrial | Coenzyme_A + H + Hydroxymethylglutaryl_CoA ⇌ Acetoacetyl_CoA + Acetyl_CoA + H2O | mitochondrion | 2.3.3.10 | ERG13 [YML126C] | -
Cytochrome P450 lanosterol 14 alpha demethylase  NADP | 2 H + Lanosterol + 3 Nicotinamide adenine dinucleotide phosphate reduced + 3 O2 → 4 4 dimethylcholesta 8 14 24 trienol + Formate + 4 H2O + 3 NADP+ | cytosol | - | ERG11 [YHR007C] and NCP1 [YHR042W] | -
Squalene epoxidase  endoplasmic reticular  NADP | H + Nicotinamide adenine dinucleotide phosphate reduced + O2 + Squalene → S Squalene 2 3 epoxide + H2O + NADP+ | endoplasmic reticulum | 1.14.13.132, 1.14.14.17, 1.14.99.7 | ERG1 [YGR175C] and NCP1 [YHR042W] | -

Genes: BTS1, ERG13, ERG11, NCP1, ERG1

Subsystem: Cholesterol metabolism